Gut microbiome atlas model msp_0010: Porphyrin and chlorophyll metabolism
Organism: Bacteroides fragilis 1 (metagenomic species pangenome msp_0010)
42 reactions.
The model file names no subsystems; reactions are grouped by the subsystem or pathway that their identifiers have in BiGG, VMH, KEGG or MetaCyc, so a group may be only a fragment of its pathway.

- 2 5-Aminolevulinate → 2 H2O + H+ + Porphobilinogen in the cytosol. 5-Aminolevulinate hydro-lyase(adding 5-aminolevulinate and (EC 4.2.1.24), no gene assigned.
- H2O + 4 Porphobilinogen → 4 NH3 + Hydroxymethylbilane in the cytosol. Porphobilinogen ammonia-lyase (polymerizing) (EC 2.5.1.61, 4.3.1.8), no gene assigned.
- Hydroxymethylbilane ⇌ H2O + UroporphyrinogenIII in the cytosol. Hydroxymethylbilane hydro-lyase(cyclizing) (EC 4.2.1.75), no gene assigned.
- 4 H+ + UroporphyrinogenIII ⇌ 4 CO2 + CoproporphyrinogenIII in the cytosol. Uroporphyrinogen-III carboxy-lyase (EC 4.1.1.37), no gene assigned.
- 2 S-Adenosyl-L-methionine + CoproporphyrinogenIII ⇌ 2 CO2 + 2 L-Methionine + ProtoporphyrinogenIX + 2 5'-Deoxyadenosine in the cytosol. coproporphyrinogen-III:S-adenosyl-L-methionine (EC 1.3.99.22), no gene assigned.
- 3 O2 + 2 ProtoporphyrinogenIX → 6 H2O + 2 Protoporphyrin in the cytosol. Protoporphyrinogen-IX:oxygen oxidoreductase (EC 1.3.3.4), no gene assigned.
- Protoporphyrin + Fe2+ → Heme + 2 H+ in the cytosol. Protoporphyrin ferro-lyase (EC 4.99.1.1), no gene assigned.
- O2 + 4 H+ + 4 Fe2+ → 2 H2O + 4 fe3 in the cytosol. Fe(II):oxygen oxidoreductase (EC 1.16.3.1), no gene assigned.
- 5-Aminolevulinate ⇌ L-Glutamate1-semialdehyde in the cytosol. (S)-4-Amino-5-oxopentanoate 4,5-aminomutase (EC 5.4.3.8), no gene assigned.
- NADPH + H+ + L-Glutamyl-tRNA-Glu ⇌ NADP + L-Glutamate1-semialdehyde + tRNA-Glu in the cytosol. L-glutamate-semialdehyde: NADP+ (EC 1.2.1.70), no gene assigned.
- ATP + L-Glutamate + H+ + tRNA-Glu → PPi + AMP + L-Glutamyl-tRNA-Glu in the cytosol. L-Glutamate:tRNA(Glu) ligase (AMP-forming) (EC 6.1.1.17, 6.1.1.24), no gene assigned.
- NADH + H+ + Biliverdin → NAD + Bilirubin in the cytosol. Bilirubin:NAD+ oxidoreductase (EC 1.3.1.24), no gene assigned.
- NADPH + H+ + Biliverdin → NADP + Bilirubin in the cytosol. Bilirubin:NADP+ oxidoreductase (EC 1.3.1.24), no gene assigned.
- Nicotinate ribonucleotide + Dimethylbenzimidazole ⇌ H+ + Niacin + alpha-Ribazole 5'-phosphate in the cytosol. Nicotinate-nucleotide:dimethylbenzimidazole (EC 2.4.2.21), no gene assigned.
- H2O + alpha-Ribazole 5'-phosphate → Phosphate + H+ + alpha-Ribazole in the cytosol. alpha-ribazole 5-phosphate phosphatase (EC 3.1.3.73), no gene assigned.
- alpha-Ribazole + Adenosylcobinamide-GDP ⇌ GMP + Calomide in the cytosol. Adenosylcobalamin 5'-phosphate synthase (EC 2.7.8.26), no gene assigned.
- ATP + Cbl ⇌ Calomide + Triphosphate in the cytosol. cob(I)alamin adenosyltransferase (EC 2.5.1.17), no gene assigned.
- Triphosphate + Adenosyl cobyrinate diamide → ATP + Cob(I)yrinate diamide in the cytosol. ATP:cob(I)yrinic acid-a,c-diamide Cobeta-adenosyltransferase (EC 2.5.1.17), no gene assigned.
- Triphosphate + Adenosyl cobinamide → ATP + Cobinamide in the cytosol. ATP:cobinamide Cobeta-adenosyltransferase (EC 2.5.1.17), no gene assigned.
- 4 H+ + UroporphyrinogenI ⇌ 4 CO2 + CoproporphyrinogenI in the cytosol. Uroporphyrinogen I carboxy-lyase (EC 4.1.1.37), no gene assigned.
- NADP + Precorrin 6B ⇌ NADPH + H+ + Precorrin 6A in the cytosol. precorrin-6Y:NADP+ oxidoreductase (EC 1.3.1.54), no gene assigned.
- 4 H2O + 4 ATP + 4 L-Glutamine + Adenosyl cobyrinate diamide ⇌ 4 ADP + 4 Phosphate + 4 L-Glutamate + 4 H+ + Adenosylcobyric acid in the cytosol. adenosylcobyric acid synthase (glutamine-hydrolysing) (EC 6.3.5.10), no gene assigned.
- 2 H2O + 2 ATP + 2 L-Glutamine + Hydrogenobyrinate ⇌ 2 ADP + 2 Phosphate + 2 L-Glutamate + 2 H+ + Hydrogenobyrinate diamide in the cytosol. rxn06887 (EC 6.3.5.9), no gene assigned.
- 2 H2O + 2 ATP + 2 L-Glutamine + Cobyrinate ⇌ 2 ADP + 2 Phosphate + 2 L-Glutamate + 2 H+ + Cob(II)yrinate diamide in the cytosol. rxn06979 (EC 6.3.1.-), no gene assigned.
- H2O + ATP + Co2+ + Hydrogenobyrinate diamide ⇌ ADP + Phosphate + 2 H+ + Cob(II)yrinate diamide in the cytosol. cobaltochelatase (EC 6.6.1.2), no gene assigned.
- ATP + (R)-1-Aminopropan-2-yl phosphate + Adenosylcobyric acid ⇌ ADP + Phosphate + 2 H+ + Adenosyl cobinamide phosphate in the cytosol. adenosylcobyric acid:(R)-1-aminopropan-2-yl phosphate ligase (EC 6.3.1.10), no gene assigned.
- ADP + H+ + Adenosyl cobinamide phosphate → ATP + Adenosyl cobinamide in the cytosol. Adenosyl cobinamide kinase (EC 2.7.1.156), no gene assigned.
- ADP + Phosphate + H+ + Adenosyl cobinamide → ATP + 1-Aminopropan-2-ol + Adenosylcobyric acid in the cytosol. adenosylcobyric acid:(R)-1-aminopropan-2-ol ligase (ADP-forming) (EC 6.3.1.10), no gene assigned.
- GTP + H+ + Adenosyl cobinamide phosphate ⇌ PPi + Adenosylcobinamide-GDP in the cytosol. Adenosyl cobinamide phosphate guanyltransferase (EC 2.7.7.62), no gene assigned.
- GDP + H+ + Adenosyl cobinamide phosphate → GTP + Adenosyl cobinamide in the cytosol. rxn04413 (EC 2.7.1.156), no gene assigned.
- Cobalt-precorrin 2 → 2 H+ + Co2+ + Sirohydrochlorin in the cytosol. sirohydrochlorin cobalt-lyase (EC 4.99.1.3), no gene assigned.
- NADPH + H+ + Cobalt-precorrin 6 ⇌ NADP + Cobalt-precorrin 6B in the cytosol. precorrin-6A reductase (EC 1.3.1.54), no gene assigned.
- H+ + L-Threonine phosphate → CO2 + (R)-1-Aminopropan-2-yl phosphate in the cytosol. L-threonine-O-3-phosphate carboxy-lyase (EC 4.1.1.81), no gene assigned.
- S-Adenosyl-L-methionine + H+ + Precorrin 2 ⇌ S-Adenosyl-homocysteine + Precorrin 3A in the cytosol. S-Adenosyl-L-methionine:precorrin-4 C20-methyltransferase (EC 2.1.1.130), no gene assigned.
- 2 S-Adenosyl-L-methionine + Precorrin 6B ⇌ CO2 + 2 S-Adenosyl-homocysteine + 2 H+ + Precorrin 8 in the cytosol. S-Adenosyl-L-methionine:1-precorrin-6Y C5,15-methyltransferase (EC 2.1.1.132), no gene assigned.
- S-Adenosyl-L-methionine + Precorrin 3B ⇌ S-Adenosyl-homocysteine + 2 H+ + Precorrin 4 in the cytosol. S-Adenosyl-L-methionine:precorrin-3B C17-methyltransferase (EC 2.1.1.131), no gene assigned.
- S-Adenosyl-L-methionine + Precorrin 4 ⇌ S-Adenosyl-homocysteine + H+ + Precorrin 5 in the cytosol. S-adenosyl-L-methionine:precorrin-4 C11 methyltransferase (EC 2.1.1.133), no gene assigned.
- S-Adenosyl-L-methionine + Cobalt-precorrin 3 ⇌ S-Adenosyl-homocysteine + H+ + Cobalt-precorrin 4 in the cytosol. precorrin-3B C17-methyltransferase (EC 2.1.1.131), no gene assigned.
- S-Adenosyl-L-methionine + Cobalt-precorrin 4 ⇌ S-Adenosyl-homocysteine + Cobalt-precorrin 5 in the cytosol. cobalt-precorrin-4 methyltransferase (EC 2.1.1.133), no gene assigned.
- S-Adenosyl-homocysteine + H+ + Cobalt-precorrin 6 → S-Adenosyl-L-methionine + Cobalt-precorrin 5B in the cytosol. rxn07587 (EC 2.1.1.195), no gene assigned.
- S-Adenosyl-L-methionine + Cobalt-precorrin 2 ⇌ S-Adenosyl-homocysteine + Cobalt-factor III in the cytosol. S-adenosyl-L-methionine:cobalt-factor-II C20-methyltransferase (EC 2.1.1.151), no gene assigned.
- H+ + Acetaldehyde + Cobalt-precorrin 5B → H2O + Cobalt-precorrin 5 in the cytosol. rxn07586 (EC 3.7.1.12), no gene assigned.